One subsystem of Carnobacterium_maltaromaticum_S44_bc39_testmultiplegenomes (TheMEMOLab/SalmonMicrobialGenomeAtlas_SMGA), a genome-scale metabolic model of Carnobacterium maltaromaticum: 4 reactions and 13 genes.
The model file names no subsystems; reactions are grouped by the subsystem or pathway that their identifiers have in BiGG, VMH, KEGG or MetaCyc, so a group may be only a fragment of its pathway.

reaction | equation | compartment | EC | gene rule | PMID
D mannose 6 phosphate 1 6 phosphomutase | D-Mannose 6-phosphate <=> D-Mannose 1-phosphate | cytosol | 5.4.2.8 | Carnobacterium_maltaromaticum_S44_bc39__testmultiplegenomes.RAST.CDS.1321 or Carnobacterium_maltaromaticum_S44_bc39__testmultiplegenomes.RAST.CDS.3062 | -
ATP D fructose 1 phosphate 6 phosphotransferase | ATP + D-Fructose 1-phosphate => ADP + H+ + D-Fructose 1,6-bisphosphate | cytosol | 2.7.1.56 | (Carnobacterium_maltaromaticum_S44_bc39__testmultiplegenomes.RAST.CDS.2798 or Carnobacterium_maltaromaticum_S44_bc39__testmultiplegenomes.RAST.CDS.148) and (Carnobacterium_maltaromaticum_S44_bc39__testmultiplegenomes.RAST.CDS.2320 or Carnobacterium_maltaromaticum_S44_bc39__testmultiplegenomes.RAST.CDS.2319 or Carnobacterium_maltaromaticum_S44_bc39__testmultiplegenomes.RAST.CDS.148) | -
D Fructose 1 phosphate D glyceraldehyde 3 phosphate lyase | D-Fructose 1-phosphate <=> Dihydroxyacetone phosphate + D-Glyceraldehyde | cytosol | 4.1.2.13 | Carnobacterium_maltaromaticum_S44_bc39__testmultiplegenomes.RAST.CDS.225 or Carnobacterium_maltaromaticum_S44_bc39__testmultiplegenomes.RAST.CDS.224 | -
Protein Npai phosphohistidine sugar Npai phosphotransferase | L Sorbose + nprsphis <=> srbL1p + phis | cytosol | 2.7.1.69 | Carnobacterium_maltaromaticum_S44_bc39__testmultiplegenomes.RAST.CDS.1193 or Carnobacterium_maltaromaticum_S44_bc39__testmultiplegenomes.RAST.CDS.142 or Carnobacterium_maltaromaticum_S44_bc39__testmultiplegenomes.RAST.CDS.4319 or Carnobacterium_maltaromaticum_S44_bc39__testmultiplegenomes.RAST.CDS.1192 or Carnobacterium_maltaromaticum_S44_bc39__testmultiplegenomes.RAST.CDS.141 | -

Subsystem: Fructose and mannose metabolism